205920.11 (emmamglass/PATHGENN): genome-scale metabolic model of Ehrlichia chaffeensis str. Arkansas
File 205920.11.sbml in the GitHub repository emmamglass/PATHGENN.

The model has 499 reactions, 643 metabolites and 224 genes. Metabolites by compartment: cytosol 614, extracellular 29.
The model file names no subsystems; reactions are grouped by the subsystem or pathway that their identifiers have in BiGG, VMH, KEGG or MetaCyc, so a group may be only a fragment of its pathway.

Subsystems (reactions, genes):
- Exchange and demand reactions: 62, 0
- Purine metabolism: 40, 29
- Fatty acid biosynthesis: 36, 6
- Pyrimidine metabolism: 27, 19
- Reactions with no subsystem: 26, 29
- Transport: 24, 0
- Metabolism of xenobiotics by cytochrome P450: 20, 2
- Ubiquinone and other terpenoid-quinone biosynthesis: 14, 6
- Fatty acid elongation: 13, 2
- Citrate cycle (TCA cycle): 11, 12
- Alanine, aspartate and glutamate metabolism: 11, 10
- Porphyrin and chlorophyll metabolism: 10, 10
- Folate biosynthesis: 10, 6
- Arginine and proline metabolism: 9, 7
- Glycerophospholipid metabolism: 8, 9
- Valine, leucine and isoleucine degradation: 8, 4
- Vitamin B6 metabolism: 8, 5
- Terpenoid backbone biosynthesis: 7, 6
- Glycine, serine and threonine metabolism: 7, 8
- Glycolysis / Gluconeogenesis: 7, 8
- Pantothenate and CoA biosynthesis: 7, 6
- Pentose phosphate pathway: 7, 6
- Thiamine metabolism: 7, 5
- Cysteine and methionine metabolism: 7, 5
- Biotin metabolism: 6, 6
- Nicotinate and nicotinamide metabolism: 6, 5
- Phenylalanine metabolism: 5, 4
- One carbon pool by folate: 5, 5
- Lysine biosynthesis: 5, 5
- Nitrogen metabolism: 5, 5
- Riboflavin metabolism: 4, 4
- Glutathione metabolism: 4, 4
- Selenocompound metabolism: 4, 8
- Amino sugar and nucleotide sugar metabolism: 4, 2
- Drug metabolism - cytochrome P450: 4, 2
- Glyoxylate and dicarboxylate metabolism: 3, 4
- Methane metabolism: 3, 3
- beta-Alanine metabolism: 3, 2
- Monoterpenoid biosynthesis: 3, 1
- Fatty Acid Degradation: 3, 3
- Pyruvate metabolism: 3, 2
- Aminoacyl-tRNA biosynthesis: 2, 3
- Tryptophan metabolism: 2, 2
- Inositol phosphate metabolism: 2, 1
- Benzoate degradation: 2, 2
- Naphthalene degradation: 2, 1
- Phenylpropanoid biosynthesis: 1, 1
- molybdenum cofactor biosynthesis: 1, 2
- superpathway of cytosolic glycolysis (plants), pyruvate dehydrogenase and TCA cycle: 1, 4
- pyruvate fermentation to acetate and lactate I: 1, 2
- C5-Branched dibasic acid metabolism: 1, 2
- Steroid degradation: 1, 1
- Streptomycin biosynthesis: 1, 1
- superpathway of seleno-compound metabolism: 1, 1
- Starch and sucrose metabolism: 1, 1
- Drug metabolism - other enzymes: 1, 1
- Limonene and pinene degradation: 1, 1
- Phenylalanine, tyrosine and tryptophan biosynthesis: 1, 1
- Histidine metabolism: 1, 1
- gallate degradation II: 1, 1
- Lipoic acid metabolism: 1, 2
- Peptidoglycan biosynthesis: 1, 2
- Chlorocyclohexane and chlorobenzene degradation: 1, 1
- unsaturated, even numbered fatty acid beta-oxidation: 1, 1
- Fructose and mannose metabolism: 1, 1
- Chloroalkane and chloroalkene degradation: 1, 1
- Tyrosine metabolism: 1, 1
- Retinol metabolism: 1, 1
- Styrene degradation: 1, 1
- Aminobenzoate degradation: 1, 1
- Biosynthesis of ansamycins: 1, 1
- Carbon fixation in photosynthetic organisms: 1, 1
- Biosynthesis of unsaturated fatty acids: 1, 2
- Glycerolipid metabolism: 1, 1
- D-Alanine metabolism: 1, 1
- iron reduction and absorption: 1, 0
- octane oxidation: 1, 0
- Carbon fixation pathways in prokaryotes: 1, 0
- C4 photosynthetic carbon assimilation cycle, NAD-ME type: 1, 0

Biomass reaction Biomass Reaction: 0.4 Protein biosynthesis + 0.15 RNA transcription + 0.05 DNA replication + 0.05 Lipid + 0.2 Cofactor Pool + 20 H2O + 20 ATP => Biomass + 20 ADP + 20 Phosphate